Aspergillus_flavus_NRRL_21882_GCA_002443195.2-O--171.26115694713243 (zoey-rw/soil_microbe_GEMs): Reactions with no subsystem (part 2 of 2)
Organism: Aspergillus flavus
314 reactions and 105 genes.

162. sn-Glycero-3-phosphocholine cholinephosphohydrolase (3.1.4.38) (UF01706_C)
   sn-glycero-3-phosphocholine + H2O => choline phosphate(1-) + glycerol + H+  (cytosol)

163. CDP-choline phosphohydrolase (3.6.1.53) (UF01850_C)
   CDP-choline(1-) + H2O => choline phosphate(1-) + CMP(2-) + 2 H+  (cytosol)

164. Fructose-6-phosphate aldolase (4.1.2.13) (UF01927_C), EC 4.1.2.-
   beta-D-fructofuranose 6-phosphate(2-) <=> dihydroxyacetone + D-glyceraldehyde 3-phosphate(2-)  (cytosol)

165. threo-3-hydroxy-D-aspartate glyoxylate-lyase (glycine-forming) (4.1.3.41) (UF01957_C)
   (3R)-3-hydroxy-D-aspartate(1-) => glyoxylate + glycine zwitterion  (cytosol)

166. artificial (UF02405_C)
   4.9208 Chitin monomer => chitin 1 g  (cytosol)

167. artificial (UF02406_C)
   0.954 dATP(4-) + 0.636 dCTP(4-) + 0.636 dGTP(4-) + 0.954 dTTP(4-) + H2O + 3.179 H+ => DNA 1 g + 3.179 diphosphate(3-)  (cytosol)

168. artificial (UF02407_C)
   6.1736 (1->3)-beta-D-glucan => (1->3)-beta-D-glucan 1 g  (cytosol)

169. artificial (UF02408_C)
   5.5507 Glycogen C6H10O5 => glycogen 1 g  (cytosol)

170. artificial (UF02413_C)
   1.1252 Ala-tRNA(Ala) + 0.3941 Arg-tRNA(Arg) + 0.2494 Asn-tRNA(Asn) + 0.7296 Asp-tRNA(Asp) + 0.0162 Cys-tRNA(Cys) + 0.2585 Gln-tRNA(Gln) + 0.7402 Glu-tRNA(Glu) + 0.7122 Gly-tRNA(Gly) + 18.0785 GTP(4-) + 19.0785 H2O + 0.1626 His-tRNA(His) + 0.4726 Ile-tRNA(Ile) + 0.7269 Leu-tRNA(Leu) + 0.7019 Lys-tRNA(Lys) + 0.1243 Met-tRNA(Met) + 0.3284 Phe-tRNA(Phe) + 0.4039 Pro-tRNA(Pro) + 0.4547 Ser-tRNA(Ser) + 0.4694 Thr-tRNA(Thr) + 0.0697 Trp-tRNA(Trp) + 0.2502 Tyr-tRNA(Tyr) + 0.649 Val-tRNA(Val) => 18.0785 GDP(3-) + 26.7439 H+ + 18.0785 phosphate + protein + 1.1252 TRNA(Ala) + 0.3941 TRNA(Arg) + 0.2494 TRNA(Asn) + 0.7296 TRNA(Asp) + 0.0162 TRNA(Cys) + 0.2585 TRNA(Gln) + 0.7402 tRNA(Glu) + 0.7122 TRNA(Gly) + 0.1626 TRNA(His) + 0.4726 TRNA(Ile) + 0.7269 TRNA(Leu) + 0.7019 TRNA(Lys) + 0.1243 TRNA(Met) + 0.3284 TRNA(Phe) + 0.4039 TRNA(Pro) + 0.4547 TRNA(Ser) + 0.4694 TRNA(Thr) + 0.0697 TRNA(Trp) + 0.2502 TRNA(Tyr) + 0.649 TRNA(Val)  (cytosol)

171. artificial (UF02414_C)
   0.716 ATP(4-) + 0.697 CTP(4-) + 0.718 GTP(4-) + H2O + 3.064 H+ + 0.934 UTP(4-) => 3.064 diphosphate(3-) + RNA 1 g  (cytosol)

172. artificial (UF02417_R)
   2.52112 cholesterol => cholesterol 1g  (endoplasmic reticulum)

173. artificial (UF02416_R)
   0.96 cholesterol 1g + 0.04 zymosterol => sterol  (endoplasmic reticulum)

174. artificial (UF02419_R)
   2.59985 zymosterol => zymosterol  (endoplasmic reticulum)

175. artificial (UF02420_C)
   2.9211 alpha,alpha-trehalose => Trehalose 1 g  (cytosol)

176. Phosphatidate 1 g (monounsaturated) transport (UF02456_C)
   2 H+ + phosphatidate => 0.6582 phosphatidate 1 g (monounsaturated)  (cytosol)

177. Phosphocholine 1 g (monounsaturated) transport (UF02459_TCM)
   1,2-diacyl-sn-glycero-3-phosphocholine => 0.7454 Phosphocholine 1 g (monounsaturated)  (cytosol)

178. phosphatidylethanolamine zwitterion transport (UF02460_TCM)
   phosphatidylethanolamine zwitterion => 0.7033 phosphatidylethanolamine 1 g (monounsaturated)  (cytosol)

179. 3-sn-phosphatidyl-L-serine(1-) transport (UF02468_TCM)
   H+ + 3-sn-phosphatidyl-L-serine(1-) => 0.7463 phosphoserine 1 g (monounsaturated)  (cytosol)

180. 1-phosphatidyl-1D-myo-inositol 1 gram (monounsaturated) (UF02471_TCM)
   H+ + 1-phosphatidyl-1D-myo-inositol(1-) => 0.8214 1-phosphatidyl-1D-myo-inositol 1 gram (monounsaturated)  (cytosol)

181. (S)-Lactate:NAD+ oxidoreductase (1.1.1.27) (UF00103_r)
   (S)-lactate + NAD(1-) <=> pyruvate + H+ + NADH(2-)  (endoplasmic reticulum)

182. (S)-malate:NAD+ oxidoreductase (1.1.1.37|1.1.1.299) (UF00231_r)
   (S)-malate + NAD(1-) <=> oxaloacetate(2-) + H+ + NADH(2-)  (endoplasmic reticulum)
   Genes: RAQ49852.1 or RAQ49750.1

183. (R)-2-hydroxyglutarate:NAD+ 2-oxidireductase (1.1.1.399) (UF00242_r)
   (R)-2-hydroxyglutarate + NAD(1-) <=> 2-oxoglutarate + H+ + NADH(2-)  (endoplasmic reticulum)
   Genes: RAQ41122.1

184. (1.1.99.40) (UF00307_r)
   2-oxoglutarate + (S)-malate <=> (R)-2-hydroxyglutarate + oxaloacetate(2-)  (endoplasmic reticulum)
   Genes: RAQ52744.1 or RAQ52743.1

185. (R)-2-hydroxyglutarate:pyruvate oxidoreductase [(R)-lactate-forming] (1.1.99.40) (UF00309_r)
   2-oxoglutarate + (R)-lactate <=> (R)-2-hydroxyglutarate + pyruvate  (endoplasmic reticulum)
   Genes: RAQ52744.1 or RAQ52743.1

186. putrescine:pyruvate aminotransferase (2.6.1.113) (UF01201_r)
   putrescine + pyruvate <=> 4-ammoniobutanal + L-alanine zwitterion  (endoplasmic reticulum)

187. L-tyrosine:pyruvate aminotransferase (2.6.1.58) (UF01228_r)
   3-(4-hydroxyphenyl)pyruvate + L-alanine zwitterion <=> pyruvate + L-tyrosine zwitterion  (endoplasmic reticulum)

188. L-alanine:oxaloacetate aminotransferase (2.6.1.12) (UF01202_r)
   L-aspartate + pyruvate => L-alanine zwitterion + oxaloacetate(2-)  (endoplasmic reticulum)

189. L-phenylalanine:pyruvate aminotransferase (2.6.1.58) (UF01229_r)
   L-phenylalanine zwitterion + pyruvate <=> L-alanine zwitterion + keto-phenylpyruvate  (endoplasmic reticulum)

190. L-Lysine:pyruvate aminotransferase (2.6.1.71) (UF01239_r)
   L-lysinium + pyruvate <=> L-2-aminoadipate 6-semialdehyde + L-alanine zwitterion  (endoplasmic reticulum)

191. 4-aminobutanoate:pyruvate aminotransferase (2.6.1.96) (UF01247_r)
   L-alanine zwitterion + succinicate semialdehyde(1-) <=> 4-aminobutanoate + pyruvate + H+  (endoplasmic reticulum)

192. 4-aminobutanoate:glyoxylate aminotransferase (2.6.1.96) (UF01246_r)
   4-aminobutanoate + glyoxylate + H+ <=> glycine zwitterion + succinicate semialdehyde(1-)  (endoplasmic reticulum)

193. Glycine:oxaloacetate aminotransferase (2.6.1.35) (UF01215_r)
   glycine zwitterion + oxaloacetate(2-) <=> L-aspartate + glyoxylate  (endoplasmic reticulum)

194. Glycine:2-oxoglutarate aminotransferase (2.6.1.4) (UF01219_r)
   L-glutamate + glyoxylate <=> 2-oxoglutarate + glycine zwitterion  (endoplasmic reticulum)

195. L-Phenylalanine:2-oxoglutarate aminotransferase (2.6.1.1|2.6.1.5|2.6.1.9|2.6.1.57) (UF01198_r)
   L-glutamate + keto-phenylpyruvate <=> 2-oxoglutarate + L-phenylalanine zwitterion  (endoplasmic reticulum)
   Genes: RAQ55303.1 or RAQ47454.1

196. L-tyrosine:2-oxoglutarate aminotransferase (2.6.1.1|2.6.1.5|2.6.1.9|2.6.1.57) (UF01199_r)
   3-(4-hydroxyphenyl)pyruvate + L-glutamate <=> 2-oxoglutarate + L-tyrosine zwitterion  (endoplasmic reticulum)
   Genes: RAQ55303.1 or RAQ47454.1

197. putrescine:2-oxoglutarate aminotransferase (2.6.1.29) (UF01213_r)
   2-oxoglutarate + putrescine => 4-ammoniobutanal + L-glutamate  (endoplasmic reticulum)

198. L-2-aminoadipate:2-oxoglutarate aminotransferase (2.6.1.39) (UF01218_r)
   2-oxoadipate(2-) + L-glutamate <=> L-2-aminoadipate(1-) + 2-oxoglutarate  (endoplasmic reticulum)
   Genes: RAQ55303.1 or RAQ47454.1

199. 3-Hydroxy-L-kynurenine:2-oxoglutarate aminotransferase (2.6.1.7) (?) (UF01235_r)
   2-oxoadipate(2-) + 3-hydroxy-L-kynurenine <=> 4-(2-amino-3-hydroxyphenyl)-2,4-dioxobutanoate + L-2-aminoadipate(1-)  (endoplasmic reticulum)
   Genes: RAQ42402.1

200. 3-Hydroxy-L-kynurenine:2-oxoglutarate aminotransferase (2.6.1.7) (UF01236_r)
   2-oxoglutarate + 3-hydroxy-L-kynurenine <=> 4-(2-amino-3-hydroxyphenyl)-2,4-dioxobutanoate + L-glutamate  (endoplasmic reticulum)
   Genes: RAQ42402.1

201. L-Methionine:glyoxylate aminotransferase (2.6.1.73) (UF01240_r)
   glyoxylate + L-methionine zwitterion <=> 4-methylthio-2-oxobutanoate + glycine zwitterion  (endoplasmic reticulum)

202. D-Methionine:pyruvate aminotransferase (UF01220_r)
   L-methionine zwitterion + pyruvate => 4-methylthio-2-oxobutanoate + L-alanine zwitterion  (endoplasmic reticulum)

203. 5-Methyltetrahydrofolate:L-homocysteine S-methyltransferase (2.1.1.13) (UF00828_x)
   L-methionine zwitterion + (6S)-5,6,7,8-tetrahydrofolate <=> 5-methyltetrahydrofolate(2-) + L-homocysteine zwitterion  (peroxisome)

204. 5-methyltetrahydrofolate:NAD+ oxidoreductase (1.5.1.20) (UF00765_x)
   5-methyltetrahydrofolate(2-) + NAD(1-) <=> H+ + (6R)-5,10-methylenetetrahydrofolate(2-) + NADH(2-)  (peroxisome)
   Genes: RAQ52293.1

205. glycine cleavage system (1.4.4.2|1.8.1.4|2.1.2.10) (UF00759_x)
   (6S)-5,6,7,8-tetrahydrofolate + glycine zwitterion + NAD(1-) <=> (6R)-5,10-methylenetetrahydrofolate(2-) + CO2 + NADH(2-) + ammonium  (peroxisome)
   Genes: RAQ51004.1

206. 5.10-methylenetetrahydrofolate:NAD+ oxidoreductase (1.5.1.15) (UF00762_x)
   (6R)-5,10-methylenetetrahydrofolate(2-) + NAD(1-) <=> (6R)-5,10-methenyltetrahydrofolate + NADH(2-)  (peroxisome)
   Genes: RAQ49642.1 or RAQ50486.1

207. 5.10-Methenyltetrahydrofolate 5-hydrolase (decyclizing) (3.5.4.9) (UF01810_x)
   10-formyltetrahydrofolate(2-) + H+ <=> H2O + (6R)-5,10-methenyltetrahydrofolate  (peroxisome)
   Genes: RAQ42797.1

208. methanol:NAD+ oxidoreductase (1.1.1.244) (UF00090_x)
   methanol + NAD(1-) <=> formaldehyde + H+ + NADH(2-)  (peroxisome)

209. (R)-Lactaldehyde:NAD+ oxidoreductase (1.1.1.78|1.1.1.79) (UF00109_x)
   methylglyoxal + H+ + NADH(2-) => (S)-lactaldehyde + NAD(1-)  (peroxisome)
   Genes: RAQ54456.1 or RAQ40625.1 or RAQ52908.1 or RAQ41938.1

210. Propane-1,2-diol:NAD+ oxidoreductase (1.1.1.77) (UF00262_x)
   Propane-1,2-dio + NAD(1-) <=> (S)-lactaldehyde + NADH(2-) + H+  (peroxisome)

211. D-Glycerate:NAD+ 2-oxidoreductase (1.1.1.29) (UF00116_x)
   D-glycerate + NAD(1-) <=> 3-hydroxypyruvate + H+ + NADH(2-)  (peroxisome)
   Genes: RAQ41354.1 or RAQ42149.1

212. L-Serine:pyruvate aminotransferase (2.6.1.51) (UF01226_x)
   pyruvate + L-serine zwitterion <=> L-alanine zwitterion + 3-hydroxypyruvate  (peroxisome)
   Genes: RAQ46839.1

213. putrescine:pyruvate aminotransferase (2.6.1.113) (UF01201_x)
   putrescine + pyruvate <=> 4-ammoniobutanal + L-alanine zwitterion  (peroxisome)

214. L-Alanine:3-oxopropanoate aminotransferase (UF01206_x)
   L-alanine zwitterion + malonate semialdehyde <=> beta-alanine zwitterion + pyruvate + H+  (peroxisome)

215. (R)-2-hydroxyglutarate:pyruvate oxidoreductase [(R)-lactate-forming] (1.1.99.40) (UF00309_x)
   2-oxoglutarate + (R)-lactate <=> (R)-2-hydroxyglutarate + pyruvate  (peroxisome)
   Genes: RAQ52744.1 or RAQ52743.1

216. (R)-2-hydroxyglutarate:NAD+ 2-oxidireductase (1.1.1.399) (UF00242_x)
   (R)-2-hydroxyglutarate + NAD(1-) <=> 2-oxoglutarate + H+ + NADH(2-)  (peroxisome)
   Genes: RAQ41122.1

217. (1.1.99.40) (UF00307_x)
   2-oxoglutarate + (S)-malate <=> (R)-2-hydroxyglutarate + oxaloacetate(2-)  (peroxisome)
   Genes: RAQ52744.1 or RAQ52743.1

218. Glycine:oxaloacetate aminotransferase (2.6.1.35) (UF01215_x)
   glycine zwitterion + oxaloacetate(2-) <=> L-aspartate + glyoxylate  (peroxisome)

219. L-alanine:oxaloacetate aminotransferase (2.6.1.12) (UF01202_x)
   L-aspartate + pyruvate => L-alanine zwitterion + oxaloacetate(2-)  (peroxisome)

220. L-tyrosine:pyruvate aminotransferase (2.6.1.58) (UF01228_x)
   3-(4-hydroxyphenyl)pyruvate + L-alanine zwitterion <=> pyruvate + L-tyrosine zwitterion  (peroxisome)

221. malonyl-CoA:pyruvate carboxytransferase (2.1.3.1) (UF00859_x)
   malonyl-CoA(5-) + pyruvate => acetyl-CoA(4-) + oxaloacetate(2-)  (peroxisome)

222. Acetyl-CoA:carnitine O-acetyltransferase (2.3.1.7) (UF01044_X)
   acetyl-CoA(4-) + L-carnitine <=> O-acetyl-L-carnitine + coenzyme A(4-)  (peroxisome)
   Genes: RAQ53756.1

223. (2.3.1.7) (UF02876_X)
   L-carnitine + propionyl-CoA(4-) <=> coenzyme A(4-) + O-propanoylcarnitine  (peroxisome)
   Genes: RAQ53756.1

224. 3-oxopropanoate:NADP+ oxidoreductase (CoA-malonylating) (1.2.1.75) (UF00532_x)
   coenzyme A(4-) + malonate semialdehyde + NAD(1-) <=> malonyl-CoA(5-) + 2 H+ + NADH(2-)  (peroxisome)

225. cysteinesulfinic acid dehydrogenase (UF02892_x)
   H+ + L-cysteate(1-) + NADH(2-) <=> 3-sulfino-L-alanine(1-) + H2O + NAD(1-)  (peroxisome)

226. 3-Sulfino-L-alanine 4-carboxy-lyase (4.1.1.12) (UF01880_x)
   3-sulfino-L-alanine(1-) + H2O => L-alanine zwitterion + H+ + sulfite  (peroxisome)

227. L-phenylalanine:pyruvate aminotransferase (2.6.1.58) (UF01229_x)
   L-phenylalanine zwitterion + pyruvate <=> L-alanine zwitterion + keto-phenylpyruvate  (peroxisome)

228. L-Lysine:pyruvate aminotransferase (2.6.1.71) (UF01239_x)
   L-lysinium + pyruvate <=> L-2-aminoadipate 6-semialdehyde + L-alanine zwitterion  (peroxisome)

229. L-Lysine:2-oxoglutarate 6-aminotransferase (2.6.1.36) (UF01216_x)
   2-oxoglutarate + L-lysinium <=> L-2-aminoadipate 6-semialdehyde + L-glutamate  (peroxisome)

230. L-Phenylalanine:2-oxoglutarate aminotransferase (2.6.1.1|2.6.1.5|2.6.1.9|2.6.1.57) (UF01198_x)
   L-glutamate + keto-phenylpyruvate <=> 2-oxoglutarate + L-phenylalanine zwitterion  (peroxisome)
   Genes: RAQ55303.1 or RAQ47454.1

231. L-tyrosine:2-oxoglutarate aminotransferase (2.6.1.1|2.6.1.5|2.6.1.9|2.6.1.57) (UF01199_x)
   3-(4-hydroxyphenyl)pyruvate + L-glutamate <=> 2-oxoglutarate + L-tyrosine zwitterion  (peroxisome)
   Genes: RAQ55303.1 or RAQ47454.1

232. putrescine:2-oxoglutarate aminotransferase (2.6.1.29) (UF01213_x)
   2-oxoglutarate + putrescine => 4-ammoniobutanal + L-glutamate  (peroxisome)

233. L-2-aminoadipate:2-oxoglutarate aminotransferase (2.6.1.39) (UF01218_x)
   2-oxoadipate(2-) + L-glutamate <=> L-2-aminoadipate(1-) + 2-oxoglutarate  (peroxisome)
   Genes: RAQ55303.1 or RAQ47454.1

234. 3-Hydroxy-L-kynurenine:2-oxoglutarate aminotransferase (2.6.1.7) (?) (UF01235_x)
   2-oxoadipate(2-) + 3-hydroxy-L-kynurenine <=> 4-(2-amino-3-hydroxyphenyl)-2,4-dioxobutanoate + L-2-aminoadipate(1-)  (peroxisome)
   Genes: RAQ42402.1

235. 3-Hydroxy-L-kynurenine:2-oxoglutarate aminotransferase (2.6.1.7) (UF01236_x)
   2-oxoglutarate + 3-hydroxy-L-kynurenine <=> 4-(2-amino-3-hydroxyphenyl)-2,4-dioxobutanoate + L-glutamate  (peroxisome)
   Genes: RAQ42402.1

236. Glycine:2-oxoglutarate aminotransferase (2.6.1.4) (UF01219_x)
   L-glutamate + glyoxylate <=> 2-oxoglutarate + glycine zwitterion  (peroxisome)

237. 5.10-Methylenetetrahydrofolate:glycine hydroxymethyltransferase (2.1.2.1) (UF00849_x)
   L-serine zwitterion + (6S)-5,6,7,8-tetrahydrofolate <=> glycine zwitterion + H2O + (6R)-5,10-methylenetetrahydrofolate(2-)  (peroxisome)
   Genes: RAQ52420.1

238. L-Methionine:glyoxylate aminotransferase (2.6.1.73) (UF01240_x)
   glyoxylate + L-methionine zwitterion <=> 4-methylthio-2-oxobutanoate + glycine zwitterion  (peroxisome)

239. 4-aminobutanoate:glyoxylate aminotransferase (2.6.1.96) (UF01246_x)
   4-aminobutanoate + glyoxylate + H+ <=> glycine zwitterion + succinicate semialdehyde(1-)  (peroxisome)

240. 4-aminobutanoate:pyruvate aminotransferase (2.6.1.96) (UF01247_x)
   L-alanine zwitterion + succinicate semialdehyde(1-) <=> 4-aminobutanoate + pyruvate + H+  (peroxisome)

241. D-Methionine:pyruvate aminotransferase (UF01220_x)
   L-methionine zwitterion + pyruvate => 4-methylthio-2-oxobutanoate + L-alanine zwitterion  (peroxisome)

242. 3-Phosphoserine:2-oxoglutarate aminotransferase (2.6.1.52) (UF01227_x)
   3-phosphonatooxypyruvate(3-) + L-glutamate => 2-oxoglutarate + O-phosphonato-L-serine  (peroxisome)
   Genes: RAQ41696.1

243. sulfite:O-phospho-L-serine sulfotransferase (phosphate-hydrolysing. L-cysteate-forming);O-phospho-L-serine:sulfite 2-amino-2-carboxyethyltransferase (2.5.1.76) (UF01172_x)
   O-phosphonato-L-serine + H+ + sulfite => L-cysteate(1-) + phosphate  (peroxisome)

244. diphosphate:L-serine O-phosphotransferase (2.7.1.80) (UF01396_x)
   diphosphate(3-) + L-serine zwitterion <=> H+ + phosphate + O-phosphonato-L-serine  (peroxisome)

245. L-Phenylalanine:oxygen oxidoreductase (deaminating) (1.4.3.2) (UF00741_x)
   H2O + dioxygen + L-phenylalanine zwitterion => hydrogen peroxide + ammonium + keto-phenylpyruvate  (peroxisome)

246. L-Aspartate:phenylpyruvate aminotransferase (2.6.1.70) (UF01238_x)
   L-aspartate + keto-phenylpyruvate <=> oxaloacetate(2-) + L-phenylalanine zwitterion  (peroxisome)

247. 3-Phospho-D-glycerate:NAD+ 2-oxidoreductase (1.1.1.95) (UF00282_x)
   3-phosphonato-D-glycerate(3-) + NAD(1-) => 3-phosphonatooxypyruvate(3-) + H+ + NADH(2-)  (peroxisome)
   Genes: RAQ41122.1

248. D-glyceraldehyde-3-phosphate:NAD+ oxidoreductase (phosphorylating) (1.2.1.12|1.2.1.59) (UF00470_x)
   D-glyceraldehyde 3-phosphate(2-) + NAD(1-) + phosphate => 3-phosphonato-D-glyceroyl phosphate(4-) + H+ + NADH(2-)  (peroxisome)
   Genes: RAQ52069.1

249. ATP:3-phospho-D-glycerate 1-phosphotransferase (2.7.2.3) (UF01405_x)
   3-phosphonato-D-glyceroyl phosphate(4-) + ADP(3-) <=> 3-phosphonato-D-glycerate(3-) + ATP(4-)  (peroxisome)
   Genes: RAQ55531.1

250. D-phosphoglycerate 2.3-phosphomutase (5.4.2.11|5.4.2.12) (UF02225_x)
   3-phosphonato-D-glycerate(3-) <=> 2-phosphonato-D-glycerate(3-)  (peroxisome)
   Genes: RAQ44463.1

251. 2-phospho-D-glycerate hydro-lyase (phosphoenolpyruvate-forming) (4.2.1.11) (UF01968_x)
   2-phosphonato-D-glycerate(3-) <=> H2O + phosphonatoenolpyruvate  (peroxisome)
   Genes: RAQ48304.1

252. GTP:pyruvate 2-O-phosphotransferase (2.7.1.40) (UF01343_x)
   GDP(3-) + H+ + phosphonatoenolpyruvate => GTP(4-) + pyruvate  (peroxisome)
   Genes: RAQ55867.1

253. ATP:GDP phosphotransferase (2.7.4.6) (UF01448_x)
   ATP(4-) + GDP(3-) <=> ADP(3-) + GTP(4-)  (peroxisome)
   Genes: RAQ52404.1

254. ATP:adenosine 5'-phosphotransferase (2.7.1.20|2.7.1.74) (UF01315_x)
   adenosine + ATP(4-) <=> ADP(3-) + AMP(2-) + H+  (peroxisome)
   Genes: RAQ50358.1

255. ATP:CDP phosphotransferase (2.7.4.6) (UF01451_x)
   ATP(4-) + CDP(3-) <=> ADP(3-) + CTP(4-)  (peroxisome)
   Genes: RAQ52404.1

256. ATP:dGDP phosphotransferase (2.7.4.6) (UF01453_x)
   ATP(4-) + dGDP(3-) <=> ADP(3-) + dGTP(4-)  (peroxisome)
   Genes: RAQ52404.1

257. ATP:dUDP phosphotransferase (2.7.4.6) (UF01454_x)
   ATP(4-) + dUDP(3-) <=> ADP(3-) + dUTP(4-)  (peroxisome)
   Genes: RAQ52404.1

258. Succinate:CoA ligase (ADP-forming) (6.2.1.5) (UF02353_x)
   ADP(3-) + phosphate + succinyl-CoA <=> ATP(4-) + coenzyme A(4-) + succinate(2-)  (peroxisome)
   Genes: RAQ53547.1

259. acetyl-CoA:oxaloacetate C-acetyltransferase [(pro-S)-carboxymethyl-forming. ADP-phosphorylating] (2.3.3.8) (UF01071_x)
   ATP(4-) + citrate(3-) + coenzyme A(4-) => acetyl-CoA(4-) + ADP(3-) + oxaloacetate(2-) + phosphate  (peroxisome)
   Genes: RAQ42058.1

260. Acetyl-CoA:L-homoserine O-acetyltransferase (2.3.1.31) (UF00989_x)
   acetyl-CoA(4-) + L-homoserine zwitterion <=> O-acetyl-L-homoserine zwitterion + coenzyme A(4-)  (peroxisome)
   Genes: RAQ51557.1

261. O-Acetyl-L-homoserine succinate-lyase (adding cysteine) (2.5.1.48) (UF01165_x)
   O-acetyl-L-homoserine zwitterion + L-cysteine zwitterion => L-cystathionine dizwitterion + acetate + H+  (peroxisome)
   Genes: RAQ44002.1

262. butanoyl-CoA:acetate CoA-transferase (2.8.3.8) (UF01506_x)
   acetyl-CoA(4-) + butyrate <=> acetate + butyryl-CoA(4-)  (peroxisome)

263. acetoacetyl-CoA:acetate CoA-transferase (2.8.3.8) (UF01508_x)
   acetoacetate + acetyl-CoA(4-) <=> acetoacetyl-CoA(4-) + acetate  (peroxisome)

264. acetyl-CoA:acetoacetyl-CoA C-acetyltransferase (thioester-hydrolysing. carboxymethyl-forming) (2.3.3.10) (UF01063_x)
   acetoacetyl-CoA(4-) + acetyl-CoA(4-) + H2O => coenzyme A(4-) + H+ + (S)-3-hydroxy-3-methylglutaryl-CoA  (peroxisome)
   Genes: RAQ55270.1

265. (S)-3-hydroxy-3-methylglutaryl-CoA acetoacetate-lyase (acetyl-CoA-forming) (4.1.3.4) (UF01955_x)
   (S)-3-hydroxy-3-methylglutaryl-CoA => acetoacetate + acetyl-CoA(4-)  (peroxisome)
   Genes: RAQ51941.1

266. Butanoyl-CoA:acetoacetate CoA-transferase (2.8.3.9) (UF01511_x)
   acetoacetate + butyryl-CoA(4-) <=> acetoacetyl-CoA(4-) + butyrate  (peroxisome)

267. acetyl-CoA:putrescine N-acetyltransferase (2.3.1.57) (UF01040_x)
   acetyl-CoA(4-) + putrescine <=> N-acetylputrescinium(1+) + coenzyme A(4-) + H+  (peroxisome)

268. N-Acetylputrescine acetylhydrolase (3.5.1.62) (UF01777_x)
   N-acetylputrescinium(1+) + H2O <=> acetate + putrescine  (peroxisome)

269. propanal:NAD+ oxidoreductase (CoA-propanoylating) (1.2.1.87) (UF00536_x)
   propanal + NAD(1-) + coenzyme A(4-) => propionyl-CoA(4-) + NADH(2-) + H+  (peroxisome)

270. propanoyl-CoA:formate C-propanoyltransferase (2.3.1.54) (UF01038_x)
   2-oxobutanoate + coenzyme A(4-) <=> formate + propionyl-CoA(4-)  (peroxisome)

271. Formate:tetrahydrofolate ligase (ADP-forming) (6.3.4.3) (UF02378_x)
   ATP(4-) + formate + (6S)-5,6,7,8-tetrahydrofolate => 10-formyltetrahydrofolate(2-) + ADP(3-) + phosphate  (peroxisome)
   Genes: RAQ42797.1

272. acyl-CoA oxidase (1.3.3.6) (UF00658_X)
   butyryl-CoA(4-) + dioxygen => (2E)-crotonoyl-CoA + hydrogen peroxide  (peroxisome)
   Genes: RAQ50537.1 or RAQ49562.1

273. L-cystathionine cysteine-lyase (deaminating 2-oxobutanoate-forming) (4.4.1.1) (UF02143_x)
   L-cystathionine dizwitterion + H2O => 2-oxobutanoate + L-cysteine zwitterion + ammonium  (peroxisome)
   Genes: RAQ54790.1

274. ATP:(R)-glycerate 3-phosphotransferase (2.7.1.31) (UF01329_x)
   ATP(4-) + D-glycerate => 3-phosphonato-D-glycerate(3-) + ADP(3-) + H+  (peroxisome)
   Genes: RAQ51120.1

275. ATP:L-aspartate 4-phosphotransferase (2.7.2.4) (UF01406_x)
   L-aspartate + ATP(4-) => 4-phosphonato-L-aspartic acid(2-) + ADP(3-)  (peroxisome)
   Genes: RAQ41117.1

276. L-Aspartate-4-semialdehyde:NADP+ oxidoreductase (phosphorylating) (1.2.1.11) (UF00469_x)
   4-phosphonato-L-aspartic acid(2-) + H+ + NADPH(4-) => phosphate + L-aspartic acid 4-semialdehyde betaine + NADP(3-)  (peroxisome)
   Genes: RAQ51984.1

277. L-homoserine:NADP+ oxidoreductase (1.1.1.3) (UF00118_x)
   L-aspartic acid 4-semialdehyde betaine + H+ + NADPH(4-) => L-homoserine zwitterion + NADP(3-)  (peroxisome)
   Genes: RAQ55242.1 or RAQ50487.1

278. S-(hydroxymethyl)glutathione:NADP+ oxidoreductase (1.1.1.284) (UF00112_x)
   S-(hydroxymethyl)glutathione(1-) + NADP(3-) <=> S-formylglutathionate(1-) + H+ + NADPH(4-)  (peroxisome)
   Genes: RAQ42622.1 or RAQ55724.1 or RAQ54998.1

279. S-Formylglutathione hydrolase (3.1.2.12) (UF01552_x)
   S-formylglutathionate(1-) + H2O => formate + reduced glutathione  (peroxisome)
   Genes: RAQ55509.1

280. ATP:polyphosphate phosphotransferase (2.7.4.1) (UF01408_x)
   ATP(4-) + H2O => polyphosphate + ADP(3-) + 2 H+  (peroxisome)

281. polyphosphate polyphosphohydrolase (3.6.1.10) (UF01822_x)
   H2O + polyphosphate => phosphate + H+  (peroxisome)
   Genes: RAQ52291.1

282. ATP:AMP phosphotransferase (2.7.4.3) (UF01424_x)
   AMP(2-) + ATP(4-) => 2 ADP(3-)  (peroxisome)
   Genes: RAQ45970.1

283. dUTP:uridine 5'-phosphotransferase (2.7.1.48) (UF01365_x)
   dUTP(4-) + uridine <=> dUDP(3-) + H+ + UMP(2-)  (peroxisome)
   Genes: RAQ50146.1

284. dGTP:uridine 5'-phosphotransferase (2.7.1.48) (UF01353_x)
   dGTP(4-) + uridine => dGDP(3-) + H+ + UMP(2-)  (peroxisome)
   Genes: RAQ50146.1

285. nucleoside-phosphate kinase (2.7.4.4) (UF01445_x)
   CMP(2-) + dGTP(4-) <=> CDP(3-) + dGDP(3-)  (peroxisome)

286. L-aspartate 1-carboxy-lyase (beta-alanine-forming) (4.1.1.11|4.1.1.15) (UF01879_x)
   L-aspartate + H+ => beta-alanine zwitterion + CO2  (peroxisome)
   Genes: RAQ55208.1 or RAQ49430.1

287. L-1-phosphatidylethanolamine:L-serine phosphatidyltransferase (2.7.8.29) (UF01488_m)
   phosphatidylethanolamine zwitterion + L-serine zwitterion => 3-sn-phosphatidyl-L-serine(1-) + ethanolaminium(1+)  (mitochondrion)

288. ethanolamine ammonia-lyase (acetaldehyde-forming) (4.3.1.7) (UF02135_m)
   ethanolaminium(1+) => acetaldehyde + ammonium  (mitochondrion)

289. acetoacetyl-CoA:acetate CoA-transferase (2.8.3.8) (UF01508_r)
   acetoacetate + acetyl-CoA(4-) <=> acetoacetyl-CoA(4-) + acetate  (endoplasmic reticulum)

290. Butanoyl-CoA:acetoacetate CoA-transferase (2.8.3.9) (UF01511_r)
   acetoacetate + butyryl-CoA(4-) <=> acetoacetyl-CoA(4-) + butyrate  (endoplasmic reticulum)

291. butanoyl-CoA:acetate CoA-transferase (2.8.3.8) (UF01506_r)
   butyrate + acetyl-CoA(4-) <=> acetate + butyryl-CoA(4-)  (endoplasmic reticulum)

292. N-Acetylputrescine acetylhydrolase (3.5.1.62) (UF01777_r)
   N-acetylputrescinium(1+) + H2O <=> acetate + putrescine  (endoplasmic reticulum)

293. acetyl-CoA:putrescine N-acetyltransferase (2.3.1.57) (UF01040_r)
   acetyl-CoA(4-) + putrescine <=> N-acetylputrescinium(1+) + coenzyme A(4-) + H+  (endoplasmic reticulum)

294. adenosine-3'.5'-bisphosphate 3'-phosphohydrolase (3.1.3.7) (UF01665_m)
   H2O + adenosine 3',5'-bismonophosphate(4-) => AMP(2-) + phosphate  (mitochondrion)
   Genes: RAQ50092.1 or RAQ52467.1 or RAQ47655.1

295. propane-1.2-diol hydro-lyase (4.2.1.28) (UF02093_m)
   Propane-1,2-dio => propanal + H2O  (mitochondrion)

296. propane-1.2-diol hydro-lyase (4.2.1.28) (UF02093_x)
   Propane-1,2-dio => propanal + H2O  (peroxisome)

297. 2-Isopropylmalate hydro-lyase (4.2.1.33) (UF02097_m)
   3-Carboxy-3-hydroxy-4-methylpentanoate <=> 2-isopropylmaleate(2-) + H2O + H+  (mitochondrion)
   Genes: RAQ46475.1

298. (2R,3S)-3-isopropylmalate hydro-lyase (2-isopropylmaleate-forming) (4.2.1.33) (UF02096_m)
   2-isopropylmaleate(2-) + H2O <=> 3-carboxy-2-hydroxy-4-methylpentanoate  (mitochondrion)
   Genes: RAQ46475.1

299. Cytochrome c apocytochrome-c-lyase (4.4.1.17) (UF02146_c)
   ferroheme b <=> ferrocytochrome c  (cytosol)
   Genes: RAQ47697.1 or RAQ49931.1

300. lactate racemase (5.1.2.1) (UF02156_m)
   (S)-lactate <=> (R)-lactate  (mitochondrion)

301. (R)-lactate hydro-lyase (UF01971_m)
   (R)-lactate + H+ => H2O + methylglyoxal  (mitochondrion)
   Genes: RAQ41020.1 or RAQ51899.1

302. lactate racemase (5.1.2.1) (UF02156_x)
   (S)-lactate <=> (R)-lactate  (peroxisome)

303. (R)-lactate hydro-lyase (UF01971_x)
   (R)-lactate + H+ => H2O + methylglyoxal  (peroxisome)
   Genes: RAQ41020.1 or RAQ51899.1

304. lactate racemase (5.1.2.1) (UF02156_r)
   (S)-lactate <=> (R)-lactate  (endoplasmic reticulum)

305. D-Ribulose-5-phosphate 3-epimerase (5.1.3.1) (UF02158_m)
   D-ribulose 5-phosphate <=> D-xylulose 5-phosphate  (mitochondrion)
   Genes: RAQ51675.1

306. D-glyceraldehyde-3-phosphate aldose-ketose-isomerase (5.3.1.1) (UF02164_x)
   glycerone phosphate <=> D-glyceraldehyde 3-phosphate(2-)  (peroxisome)
   Genes: RAQ51638.1

307. sedoheptulose-7-phosphate:D-glyceraldehyde-3-phosphate glycolaldehyde transferase (2.2.1.1) (UF00863_x)
   aldehydo-D-ribose 5-phosphate(2-) + D-xylulose 5-phosphate <=> sedoheptulose 7-phosphate(2-) + D-glyceraldehyde 3-phosphate(2-)  (peroxisome)
   Genes: RAQ41343.1

308. D-Ribose 1.5-phosphomutase (5.4.2.2|5.4.2.7) (UF02227_x)
   alpha-D-ribose 1-phosphate(2-) <=> aldehydo-D-ribose 5-phosphate(2-)  (peroxisome)
   Genes: RAQ51283.1 or RAQ45272.1

309. Complex IV - Ferrocytochrome-c:oxygen oxidoreductase (1.7.2.1|1.9.3.1) (UF00806_M), EC 7.1.1.9
   4 ferrocytochrome c + 8 H+ + dioxygen => 4 ferricytochrome c + 2 H2O + 4 H+  (mitochondrion)

310. Complex III (7.1.1.8) (UF02392_M), EC 1.10.2.2
   2 ferricytochrome c + 4 H+ + ubiquinol-6 => 2 ferrocytochrome c + 4 H+ + ubiquinone-6  (mitochondrion)
   Genes: RAQ55622.1

311. Mannosyl phosphorylinositol ceramide synthase (2.4.1.-) (UF01091_C)
   GDP-alpha-D-mannose(2-) + inositol phosphorylceramide, ceramide-4 (26C) => GDP(3-) + H+ + mannose-inositol phosphorylceramide, ceramide-4 (26C)  (cytosol)

312. mannosylinositol phosphoceramide inositolphosphotransferase (2.7.1.-) (UF01264_C)
   mannose-inositol phosphorylceramide, ceramide-4 (26C) + 1-phosphatidyl-1D-myo-inositol(1-) + 2 H+ => 1,2-diacyl-sn-glycerol + mannose-(inositol-P)2-ceramide, ceramide-4 (26C)  (cytosol)

313. phospholipase C-type activity (3.1.4.3) (UF01686_C), EC 3.1.4.-
   H2O + mannose-(inositol-P)2-ceramide, ceramide-4 (26C) => ceramide D (C26) + D-mannose inositol phosphate 2  (cytosol)

314. inositol phosphorylceramide synthase (2.7.1.-) (UF01256_C)
   ceramide D (C26) + 1-phosphatidyl-1D-myo-inositol(1-) => 1,2-diacyl-sn-glycerol + inositol phosphorylceramide, ceramide-4 (26C)  (cytosol)